Glycine, serine and threonine metabolism in Cystobacter fuscus
Subsystem of Cystobacter fuscus strain DSM 52655 (danielriosgarza/state_of_the_art_gapfilling), a genome-scale metabolic model of Cystobacter fuscus. It holds 22 reactions and 38 genes.
The model file names no subsystems; reactions are grouped by the subsystem or pathway that their identifiers have in BiGG, VMH, KEGG or MetaCyc, so a group may be only a fragment of its pathway.

1. ATP:L-aspartate 4-phosphotransferase (rxn00337_c), EC 2.7.2.4
   ATP + L-Aspartate ⇌ ADP + 4-Phospho-L-aspartate  (cytosol)
   Genes: 43_._3_._peg_._4582 or 43_._3_._peg_._7649 or 43_._3_._peg_._7067 or 43_._3_._peg_._4868 or 43_._3_._peg_._6824

2. L-Aspartate-4-semialdehyde:NADP+ oxidoreductase (phosphorylating) (rxn01643_c), EC 1.2.1.11
   NADPH + H+ + 4-Phospho-L-aspartate → NADP + Phosphate + L-Aspartate4-semialdehyde  (cytosol)
   Genes: 43_._3_._peg_._6714 or 43_._3_._peg_._3353

3. L-Homoserine:NAD+ oxidoreductase (rxn01301_c), EC 1.1.1.3
   NAD + L-Homoserine ⇌ NADH + H+ + L-Aspartate4-semialdehyde  (cytosol)
   Genes: 43_._3_._peg_._4076 or 43_._3_._peg_._4868

4. L-Homoserine:NADP+ oxidoreductase (rxn01302_c), EC 1.1.1.3
   NADP + L-Homoserine ⇌ NADPH + H+ + L-Aspartate4-semialdehyde  (cytosol)
   Genes: 43_._3_._peg_._4868 or 43_._3_._peg_._4076

5. ATP:(R)-glycerate 3-phosphotransferase (rxn01102_c), EC 2.7.1.31
   ATP + Glycerate ⇌ ADP + H+ + 3-Phosphoglycerate  (cytosol)
   Genes: 43_._3_._peg_._8308

6. 3-Phospho-D-glycerate:NAD+ 2-oxidoreductase (rxn01101_c), EC 1.1.1.95
   NAD + 3-Phosphoglycerate ⇌ NADH + H+ + 3-Phosphonooxypyruvate  (cytosol)
   Genes: 43_._3_._peg_._9341 or 43_._3_._peg_._5590 or 43_._3_._peg_._8782 or 43_._3_._peg_._4399 or 43_._3_._peg_._7603

7. 3-Phosphoserine:2-oxoglutarate aminotransferase (rxn02914_c), EC 2.6.1.52
   2-Oxoglutarate + phosphoserine ⇌ L-Glutamate + 3-Phosphonooxypyruvate  (cytosol)
   Genes: 43_._3_._peg_._7101

8. Sarcosine:oxygen oxidoreductase (demethylating) (rxn00433_c), EC 1.5.3.1
   H2O + O2 + Sarcosine → H2O2 + Glycine + Formaldehyde  (cytosol)
   Genes: 43_._3_._peg_._5732 and 43_._3_._peg_._5733

9. 5,10-Methylenetetrahydrofolate:glycine hydroxymethyltransferase (rxn00692_c), EC 2.1.2.1
   H2O + Glycine + 5-10-Methylenetetrahydrofolate ⇌ L-Serine + Tetrahydrofolate  (cytosol)
   Genes: 43_._3_._peg_._3696

10. L-serine ammonia-lyase (rxn00165_c), EC 4.2.1.13, 4.3.1.17, 4.3.1.19
   L-Serine → NH3 + Pyruvate  (cytosol)
   Genes: 43_._3_._peg_._3302 and 43_._3_._peg_._3302

11. L-serine hydro-lyase [adding 1-C-(indol-3-yl)glycerol 3-phosphate; L-tryptophan and glyceraldehyde-3-phosphate-forming] (rxn01964_c), EC 4.2.1.20
   L-Serine + Indoleglycerol phosphate → H2O + L-Tryptophan + Glyceraldehyde3-phosphate  (cytosol)
   Genes: 43_._3_._peg_._9037 and 43_._3_._peg_._9038

12. S-aminomethyldihydrolipoylprotein:(6S)-tetrahydrofolate aminomethyltransferase (ammonia-forming) (rxn06600_c), EC 2.1.2.10
   Tetrahydrofolate + S-Aminomethyldihydrolipoylprotein → NH3 + 5-10-Methylenetetrahydrofolate + Dihydrolipolprotein  (cytosol)
   Genes: 43_._3_._peg_._6728 and 43_._3_._peg_._6729

13. dihydrolipoylprotein:NAD+ oxidoreductase (rxn06493_c), EC 1.8.1.4
   NAD + Dihydrolipolprotein ⇌ NADH + H+ + Lipoylprotein  (cytosol)
   Genes: 43_._3_._peg_._3989 or (43_._3_._peg_._6728 and 43_._3_._peg_._6727) or 43_._3_._peg_._6728

14. glycine:lipoylprotein oxidoreductase (decarboxylating and acceptor-aminomethylating) (rxn06377_c), EC 1.4.4.2
   Glycine + H+ + Lipoylprotein → CO2 + S-Aminomethyldihydrolipoylprotein  (cytosol)
   Genes: 43_._3_._peg_._6727

15. glycine:oxygen oxidoreductase (deaminating) (rxn00269_c), EC 1.4.3.19, 1.4.3.2, 1.4.3.3
   H2O + O2 + Glycine → NH3 + H2O2 + Glyoxalate  (cytosol)
   Genes: 43_._3_._peg_._3242 or 43_._3_._peg_._2390

16. L-threonine acetaldehyde-lyase (glycine-forming) (rxn00541_c), EC 4.1.2.5
   L-Threonine ⇌ Glycine + Acetaldehyde  (cytosol)
   Genes: 43_._3_._peg_._2257 or 43_._3_._peg_._6954 or 43_._3_._peg_._7001

17. Acetyl-CoA:glycine C-acetyltransferase (rxn00274_c), EC 2.3.1.29
   Acetyl-CoA + Glycine ⇌ CoA + L-2-Amino-acetoacetate  (cytosol)
   Genes: 43_._3_._peg_._2737

18. ATP:L-homoserine O-phosphotransferase (rxn01300_c), EC 2.7.1.39
   ATP + L-Homoserine ⇌ ADP + H+ + O-Phospho-L-homoserine  (cytosol)
   Genes: 43_._3_._peg_._2987

19. O-phospho-L-homoserine phosphate-lyase (adding water;L-threonine-forming) (rxn01069_c), EC 4.2.3.1, 4.2.99.2
   H2O + O-Phospho-L-homoserine → Phosphate + L-Threonine  (cytosol)
   Genes: 43_._3_._peg_._4546

20. L-threonine ammonia-lyase (2-oxobutanoate-forming) (rxn00737_c), EC 4.3.1.19
   L-Threonine → NH3 + 2-Oxobutyrate  (cytosol)
   Genes: 43_._3_._peg_._8686

21. O-phospho-L-serine phosphohydrolase (rxn00420_c), EC 3.1.3.3
   H2O + phosphoserine → Phosphate + L-Serine  (cytosol)
   Genes: 43_._3_._peg_._723 or (43_._3_._peg_._2371 or 43_._3_._peg_._1519)

22. L-cystathionine cysteine-lyase (deaminating; 2-oxobutanoate-forming) (rxn00742_c), EC 4.4.1.1
   H2O + Cystathionine → NH3 + L-Cysteine + 2-Oxobutyrate  (cytosol)
   Genes: 43_._3_._peg_._8276